# Degradation of aromatic compounds - Methylocystis iwaonis
KEGG pathway miwa01220
Organism: Methylocystis iwaonis (Prokaryotes > Bacteria > Alphaproteobacteria > Methylocystis)
Derived from the reference map by orthology, which does not show that the pathway is active here.
Class: Pathway map

[Reactions]
Methane => Methanol. Methane + Oxygen + NADH + H+ <=> Methanol + NAD+ + H2O (R01142, EC 1.14.13.25). Catalysed by methane monooxygenase component A alpha chain: SS37A_15920; methane monooxygenase component A beta chain: SS37A_15930; methane monooxygenase component A gamma chain: SS37A_15950; methane monooxygenase regulatory protein B: SS37A_15940; methane monooxygenase component C: SS37A_15970; methane monooxygenase component D: SS37A_15960.
1-Hydroxymethylnaphthalene => 1-Naphthaldehyde. 1-Hydroxymethylnaphthalene + NAD+ <=> 1-Naphthaldehyde + NADH + H+ (R06917, EC 1.1.1.1). Catalysed by alcohol dehydrogenase, propanol-preferring: SS37A_34210.
(2-Naphthyl)methanol => 2-Naphthaldehyde. (2-Naphthyl)methanol + NAD+ <=> 2-Naphthaldehyde + NADH + H+ (R06927, EC 1.1.1.1). Catalysed by alcohol dehydrogenase, propanol-preferring: SS37A_34210.

[Modules complete in this genome]
Methane oxidation, methanotroph, methane => formaldehyde (M00174)
